# Metabolic pathways - Oxynema acuminatum (part 3 of 7)
KEGG pathway oac01100
Organism: Oxynema acuminatum (Prokaryotes > Bacteria > Cyanobacteriota > Oxynema)
Projected from a reference pathway through KEGG orthologs, so not all of it need apply to this organism.

Pyruvate oxidation, pyruvate => acetyl-CoA (module M00307, complete in this genome)
Step 2: 2-(alpha-Hydroxyethyl)thiamine diphosphate + Enzyme N6-(lipoyl)lysine <=> [Dihydrolipoyllysine-residue acetyltransferase] S-acetyldihydrolipoyllysine + Thiamin diphosphate (R03270, EC 1.2.4.1). Catalysed by pyruvate dehydrogenase E1 component subunit alpha: Oscil6304_0884; pyruvate dehydrogenase E1 component subunit beta: Oscil6304_2019.
Step 3: [Dihydrolipoyllysine-residue acetyltransferase] S-acetyldihydrolipoyllysine => Acetyl-CoA + Enzyme N6-(dihydrolipoyl)lysine. Acetyl-CoA + Enzyme N6-(dihydrolipoyl)lysine <=> CoA + [Dihydrolipoyllysine-residue acetyltransferase] S-acetyldihydrolipoyllysine (R02569, EC 2.3.1.12). Catalysed by pyruvate dehydrogenase E2 component (dihydrolipoyllysine-residue acetyltransferase): Oscil6304_0035.
Alternative to steps 1-3: Pyruvate <=> Acetyl-CoA. Pyruvate + CoA + NAD+ <=> Acetyl-CoA + CO2 + NADH + H+ (R00209, EC 1.2.1.104). Catalysed by pyruvate dehydrogenase E1 component subunit alpha: Oscil6304_0884; pyruvate dehydrogenase E1 component subunit beta: Oscil6304_2019; dihydrolipoyl dehydrogenase: Oscil6304_1602; pyruvate dehydrogenase E2 component (dihydrolipoyllysine-residue acetyltransferase): Oscil6304_0035. Alternatively: 2 Reduced ferredoxin + Acetyl-CoA + CO2 + 2 H+ <=> 2 Oxidized ferredoxin + Pyruvate + CoA (R01196, EC 1.2.7.1). Catalysed by pyruvate-ferredoxin/flavodoxin oxidoreductase: Oscil6304_5923. Alternatively: Pyruvate + CoA + Oxidized flavodoxin <=> Acetyl-CoA + CO2 + Reduced flavodoxin (R10866, EC 1.2.8.1). Catalysed by pyruvate-ferredoxin/flavodoxin oxidoreductase: Oscil6304_5923.
Step 4: Enzyme N6-(dihydrolipoyl)lysine <=> Enzyme N6-(lipoyl)lysine. Enzyme N6-(dihydrolipoyl)lysine + NAD+ <=> Enzyme N6-(lipoyl)lysine + NADH + H+ (R07618, EC 1.8.1.4). Catalysed by dihydrolipoyl dehydrogenase: Oscil6304_1602.

dTDP-L-Rha biosynthesis, Glc-1P => dTDP-L-Rha (module M00793, complete in this genome)
Step 1: D-Glucose 1-phosphate <=> dTDP-glucose. dTTP + D-Glucose 1-phosphate <=> Diphosphate + dTDP-glucose (R02328, EC 2.7.7.24). Catalysed by glucose-1-phosphate thymidylyltransferase: Oscil6304_0515.
Step 2: dTDP-glucose <=> dTDP-4-oxo-6-deoxy-D-glucose. dTDP-glucose <=> dTDP-4-oxo-6-deoxy-D-glucose + H2O (R06513, EC 4.2.1.46). Catalysed by dTDP-glucose 4,6-dehydratase: Oscil6304_1785.
Step 3: dTDP-4-oxo-6-deoxy-D-glucose <=> dTDP-4-dehydro-beta-L-rhamnose (R06514, EC 5.1.3.13). Catalysed by dTDP-4-dehydrorhamnose 3,5-epimerase: Oscil6304_0517, Oscil6304_0536, Oscil6304_3533.
Step 4: dTDP-4-dehydro-beta-L-rhamnose <=> dTDP-L-rhamnose. dTDP-L-rhamnose + NADP+ <=> dTDP-4-dehydro-beta-L-rhamnose + NADPH + H+ (R02777, EC 1.1.1.133). Catalysed by dTDP-4-dehydrorhamnose reductase: Oscil6304_0516, Oscil6304_1454.

Lipoic acid biosynthesis, plants and bacteria, octanoyl-ACP => dihydrolipoyl-E2/H (module M00881, complete in this genome)
Step 1: Octanoyl-[acp] <=> [Lipoyl-carrier protein E2]-N6-octanoyl-L-lysine. Octanoyl-[acp] + Lipoyl-carrier protein E2 <=> [Lipoyl-carrier protein E2]-N6-octanoyl-L-lysine + Acyl-carrier protein (R12427, EC 2.3.1.181). Catalysed by lipoyl(octanoyl) transferase: Oscil6304_4603.
Step 2: [Lipoyl-carrier protein E2]-N6-octanoyl-L-lysine <=> Enzyme N6-(dihydrolipoyl)lysine. [Lipoyl-carrier protein E2]-N6-octanoyl-L-lysine + [Fe-S] cluster scaffold protein carrying a [4Fe-4S]2+ cluster + 2 S-Adenosyl-L-methionine + 2 Reduced [2Fe-2S] ferredoxin + 8 H+ <=> Enzyme N6-(dihydrolipoyl)lysine + [Fe-S] cluster scaffold protein + 2 Hydrogen sulfide + 4 Fe2+ + 2 L-Methionine + 2 5'-Deoxyadenosine + 2 Oxidized [2Fe-2S] ferredoxin (R12423, EC 2.8.1.8). Catalysed by lipoyl synthase: Oscil6304_2239, Oscil6304_3979.
Step 3: From the substrate of step 1: Octanoyl-[acp] <=> [Glycine cleavage system H]-N6-octanoyl-L-lysine. Octanoyl-[acp] + Glycine cleavage system H <=> [Glycine cleavage system H]-N6-octanoyl-L-lysine + Acyl-carrier protein (R12428, EC 2.3.1.181). Catalysed by lipoyl(octanoyl) transferase: Oscil6304_4603.
Step 4: [Glycine cleavage system H]-N6-octanoyl-L-lysine <=> Dihydrolipoylprotein. [Glycine cleavage system H]-N6-octanoyl-L-lysine + [Fe-S] cluster scaffold protein carrying a [4Fe-4S]2+ cluster + 2 S-Adenosyl-L-methionine + 2 Reduced [2Fe-2S] ferredoxin + 8 H+ <=> Dihydrolipoylprotein + [Fe-S] cluster scaffold protein + 2 Hydrogen sulfide + 4 Fe2+ + 2 L-Methionine + 2 5'-Deoxyadenosine + 2 Oxidized [2Fe-2S] ferredoxin (R12424, EC 2.8.1.8). Catalysed by lipoyl synthase: Oscil6304_2239, Oscil6304_3979.

Zeaxanthin biosynthesis, lycopene => beta-carotene => zeaxanthin (module M01045, complete in this genome)
Step 1: Lycopene <=> gamma-Carotene (R05341, EC 5.5.1.19). Catalysed by lycopene cyclase CruA: Oscil6304_3788; lycopene cyclase CruP: Oscil6304_3038.
Step 2: gamma-Carotene <=> beta-Carotene (R03824, EC 5.5.1.19). Catalysed by lycopene cyclase CruA: Oscil6304_3788; lycopene cyclase CruP: Oscil6304_3038.
Step 3: beta-Carotene => beta-Cryptoxanthin. beta-Carotene + 2 Reduced ferredoxin + H+ + Oxygen <=> beta-Cryptoxanthin + 2 Oxidized ferredoxin + H2O (R07558, EC 1.14.13.-). Catalysed by beta-carotene hydroxylase: Oscil6304_1569.
Step 4: beta-Cryptoxanthin => Zeaxanthin. beta-Cryptoxanthin + 2 Reduced ferredoxin + H+ + Oxygen <=> Zeaxanthin + 2 Oxidized ferredoxin + H2O (R07559, EC 1.14.13.-). Catalysed by beta-carotene hydroxylase: Oscil6304_1569.

C10-C20 isoprenoid biosynthesis, bacteria (module M00364, complete in this genome)
Step 1: Dimethylallyl diphosphate + Isopentenyl diphosphate <=> Geranyl diphosphate. Dimethylallyl diphosphate + Isopentenyl diphosphate <=> Diphosphate + Geranyl diphosphate (R01658, EC 2.5.1.1). Catalysed by geranylgeranyl diphosphate synthase, type II: Oscil6304_4873.
Step 2: Geranyl diphosphate + Isopentenyl diphosphate <=> trans,trans-Farnesyl diphosphate. Geranyl diphosphate + Isopentenyl diphosphate <=> Diphosphate + trans,trans-Farnesyl diphosphate (R02003, EC 2.5.1.10). Catalysed by geranylgeranyl diphosphate synthase, type II: Oscil6304_4873.
Step 3: trans,trans-Farnesyl diphosphate + Isopentenyl diphosphate <=> Geranylgeranyl diphosphate. trans,trans-Farnesyl diphosphate + Isopentenyl diphosphate <=> Diphosphate + Geranylgeranyl diphosphate (R02061, EC 2.5.1.29). Catalysed by geranylgeranyl diphosphate synthase, type II: Oscil6304_4873.

Proline biosynthesis, glutamate => proline (module M00015, complete in this genome)
Step 1: L-Glutamate <=> L-Glutamyl 5-phosphate. ATP + L-Glutamate <=> ADP + L-Glutamyl 5-phosphate (R00239, EC 2.7.2.11). Catalysed by glutamate 5-kinase: Oscil6304_4708.
Step 2: L-Glutamyl 5-phosphate <=> L-Glutamate 5-semialdehyde. L-Glutamate 5-semialdehyde + Orthophosphate + NADP+ <=> L-Glutamyl 5-phosphate + NADPH + H+ (R03313, EC 1.2.1.41). Catalysed by glutamate-5-semialdehyde dehydrogenase: Oscil6304_2788, Oscil6304_5632.
Step 3: L-Glutamate 5-semialdehyde <=> (S)-1-Pyrroline-5-carboxylate. L-Glutamate 5-semialdehyde <=> (S)-1-Pyrroline-5-carboxylate + H2O (R03314). Non-enzymatic.
Step 4: (S)-1-Pyrroline-5-carboxylate <=> L-Proline. L-Proline + NADP+ <=> (S)-1-Pyrroline-5-carboxylate + NADPH + H+ (R01251, EC 1.5.1.2). Catalysed by pyrroline-5-carboxylate reductase: Oscil6304_4586.

Sulfoquinovosyldiacylglycerol (SQDG) biosynthesis, glucose-1P => SQDG (module M01048, complete in this genome)
Step 1: D-Glucose 1-phosphate <=> UDP-glucose. UTP + D-Glucose 1-phosphate <=> Diphosphate + UDP-glucose (R00289, EC 2.7.7.9). Catalysed by UTP--glucose-1-phosphate uridylyltransferase: Oscil6304_1865; UTP---glucose-1-phosphate uridylyltransferase: Oscil6304_1964.
Step 2: UDP-glucose <=> UDP-6-sulfoquinovose. UDP-glucose + Sulfite <=> UDP-6-sulfoquinovose + H2O (R05775, EC 3.13.1.1). Catalysed by UDP-sulfoquinovose synthase: Oscil6304_5952.
Step 3: UDP-6-sulfoquinovose + 1,2-Diacyl-sn-glycerol <=> Sulfoquinovosyldiacylglycerol. UDP-6-sulfoquinovose + 1,2-Diacyl-sn-glycerol <=> Sulfoquinovosyldiacylglycerol + UDP (R06867). Catalysed by sulfoquinovosyltransferase: Oscil6304_5953.

GDP-Man biosynthesis, Fru-6P => GDP-Man (module M01000, complete in this genome)
Step 1: D-Fructose 6-phosphate <=> D-Mannose 6-phosphate. D-Mannose 6-phosphate <=> D-Fructose 6-phosphate (R00772, EC 5.3.1.8). Catalysed by mannose-6-phosphate isomerase: Oscil6304_4178, Oscil6304_4387.
Step 2: D-Mannose 6-phosphate <=> D-Mannose 1-phosphate (R01818, EC 5.4.2.8). Catalysed by mannose-1-phosphate guanylyltransferase / phosphomannomutase: Oscil6304_3887.
Step 3: D-Mannose 1-phosphate <=> GDP-mannose. GTP + D-Mannose 1-phosphate <=> Diphosphate + GDP-mannose (R00885, EC 2.7.7.13). Catalysed by mannose-1-phosphate guanylyltransferase: Oscil6304_4386; mannose-1-phosphate guanylyltransferase / phosphomannomutase: Oscil6304_3887.

Cysteine biosynthesis, serine => cysteine (module M00021, complete in this genome)
Step 1: L-Serine <=> O-Acetyl-L-serine. L-Serine + Acetyl-CoA <=> O-Acetyl-L-serine + CoA (R00586, EC 2.3.1.30). Catalysed by serine O-acetyltransferase: Oscil6304_5798.
Step 2: O-Acetyl-L-serine + Hydrogen sulfide <=> L-Cysteine. O-Acetyl-L-serine + Hydrogen sulfide <=> L-Cysteine + Acetate (R00897, EC 2.5.1.47). Catalysed by cysteine synthase: Oscil6304_1829, Oscil6304_2916, Oscil6304_5974.

Assimilatory nitrate reduction, nitrate => ammonia (module M00531, complete in this genome)
Step 1: Nitrate <=> Nitrite. Nitrite + H2O + 2 Oxidized ferredoxin <=> Nitrate + 2 Reduced ferredoxin (R00791, EC 1.7.7.2). Catalysed by ferredoxin-nitrate reductase: Oscil6304_5995.
Step 2: Nitrite <=> Ammonia. Ammonia + 2 H2O + 6 Oxidized ferredoxin <=> Nitrite + 6 Reduced ferredoxin + 6 H+ (R00790, EC 1.7.7.1). Catalysed by ferredoxin-nitrite reductase: Oscil6304_5870, Oscil6304_5991.

CAM (Crassulacean acid metabolism), dark (module M00168, complete in this genome)
Step 1: Phosphoenolpyruvate + CO2 <=> Oxaloacetate. Orthophosphate + Oxaloacetate <=> H2O + Phosphoenolpyruvate + CO2 (R00345, EC 4.1.1.31). Catalysed by phosphoenolpyruvate carboxylase: Oscil6304_4786.
Step 2: Oxaloacetate <=> (S)-Malate. (S)-Malate + NAD+ <=> Oxaloacetate + NADH + H+ (R00342, EC 1.1.1.37). Catalysed by malate dehydrogenase: Oscil6304_5304.

Proline degradation, proline => glutamate (module M00970, complete in this genome)
Step 1: L-Proline <=> (S)-1-Pyrroline-5-carboxylate. L-Proline + Quinone <=> (S)-1-Pyrroline-5-carboxylate + Hydroquinone (R01253, EC 1.5.5.2). Catalysed by RHH-type transcriptional regulator, proline utilization regulon repressor / proline dehydrogenase / delta 1-pyrroline-5-carboxylate dehydrogenase: Oscil6304_4876.
Step 2: (S)-1-Pyrroline-5-carboxylate <=> L-Glutamate 5-semialdehyde. L-Glutamate 5-semialdehyde <=> (S)-1-Pyrroline-5-carboxylate + H2O (R03314). Non-enzymatic.
Step 3: L-Glutamate 5-semialdehyde <=> L-Glutamate. L-Glutamate 5-semialdehyde + NADP+ + H2O <=> L-Glutamate + NADPH + H+ (R13148, EC 1.2.1.88). Catalysed by RHH-type transcriptional regulator, proline utilization regulon repressor / proline dehydrogenase / delta 1-pyrroline-5-carboxylate dehydrogenase: Oscil6304_4876.

GDP-L-Fuc biosynthesis, GDP-Man => GDP-L-Fuc (module M01016, complete in this genome)
Step 1: GDP-mannose <=> GDP-4-dehydro-6-deoxy-D-mannose. GDP-mannose <=> GDP-4-dehydro-6-deoxy-D-mannose + H2O (R00888, EC 4.2.1.47). Catalysed by GDPmannose 4,6-dehydratase: Oscil6304_4957.
Step 2: GDP-4-dehydro-6-deoxy-D-mannose <=> GDP-L-fucose. GDP-L-fucose + NADP+ <=> GDP-4-dehydro-6-deoxy-D-mannose + NADPH + H+ (R05692, EC 1.1.1.271). Catalysed by GDP-L-fucose synthase: Oscil6304_1098.

UDP-GlcA/GalA biosynthesis, UDP-Glc => UDP-GlcA => UDP-GalA (module M00999, complete in this genome)
Step 1: UDP-glucose <=> UDP-glucuronate. UDP-glucose + H2O + 2 NAD+ <=> UDP-glucuronate + 2 NADH + 2 H+ (R00286, EC 1.1.1.22). Catalysed by UDPglucose 6-dehydrogenase: Oscil6304_0030.
Step 2: UDP-glucuronate <=> UDP-D-galacturonate (R01385, EC 5.1.3.6). Catalysed by UDP-glucuronate 4-epimerase: Oscil6304_3549.

Cobalamin biosynthesis, anaerobic, uroporphyrinogen III => sirohydrochlorin => cobyrinate a,c-diamide (module M00924, partly present)
Step 1: Uroporphyrinogen III <=> Precorrin 2. 2 S-Adenosyl-L-methionine + Uroporphyrinogen III <=> 2 S-Adenosyl-L-homocysteine + Precorrin 2 (R03194, EC 2.1.1.107). Catalysed by uroporphyrin-III C-methyltransferase: Oscil6304_5233; uroporphyrinogen III methyltransferase / synthase: Oscil6304_3687.
Step 2: Precorrin 2 <=> Sirohydrochlorin. Reaction R03947. No gene is listed for this step.
Step 3: Sirohydrochlorin <=> Cobalt-sirohydrochlorin. Sirohydrochlorin + Cobalt ion <=> Cobalt-sirohydrochlorin + 2 H+ (R05807, EC 4.99.1.3). Catalysed by sirohydrochlorin cobaltochelatase: Oscil6304_0775.
Step 4: Cobalt-sirohydrochlorin <=> Cobalt-factor III. Cobalt-sirohydrochlorin + S-Adenosyl-L-methionine <=> Cobalt-factor III + S-Adenosyl-L-homocysteine (R05808, EC 2.1.1.151). Catalysed by precorrin-2/cobalt-factor-2 C20-methyltransferase: Oscil6304_5873.
Step 5: Cobalt-factor III <=> Cobalt-precorrin 4. S-Adenosyl-L-methionine + Cobalt-factor III + Reduced acceptor <=> S-Adenosyl-L-homocysteine + Cobalt-precorrin 4 + Acceptor (R11580, EC 2.1.1.272). Catalysed by cobalt-precorrin 5A hydrolase / cobalt-factor III methyltransferase / precorrin-3B C17-methyltransferase: Oscil6304_5874.
Step 6: Cobalt-precorrin 4 <=> Cobalt-precorrin 5A. Cobalt-precorrin 4 + S-Adenosyl-L-methionine <=> Cobalt-precorrin 5A + S-Adenosyl-L-homocysteine (R05810, EC 2.1.1.271). Catalysed by precorrin-4/cobalt-precorrin-4 C11-methyltransferase: Oscil6304_5467.
Step 7: Cobalt-precorrin 5A <=> Cobalt-precorrin 5B. Cobalt-precorrin 5A + H2O <=> Cobalt-precorrin 5B + Acetaldehyde (R07772, EC 3.7.1.12). Catalysed by cobalt-precorrin 5A hydrolase: Oscil6304_0939; cobalt-precorrin 5A hydrolase / cobalt-factor III methyltransferase / precorrin-3B C17-methyltransferase: Oscil6304_5874.
Step 8: Cobalt-precorrin 5B <=> Cobalt-precorrin 6. Cobalt-precorrin 5B + S-Adenosyl-L-methionine <=> Cobalt-precorrin 6 + S-Adenosyl-L-homocysteine (R07773, EC 2.1.1.195). Catalysed by cobalt-precorrin-5B (C1)-methyltransferase: Oscil6304_4689.
Step 9: Cobalt-precorrin 6 <=> Cobalt-dihydro-precorrin 6. Cobalt-precorrin 6 + NADH + H+ <=> Cobalt-dihydro-precorrin 6 + NAD+ (R05812, EC 1.3.1.106). Catalysed by precorrin-6A/cobalt-precorrin-6A reductase: Oscil6304_5868.
Step 10: Cobalt-dihydro-precorrin 6 <=> Cobalt-precorrin 7. Cobalt-dihydro-precorrin 6 + S-Adenosyl-L-methionine <=> Cobalt-precorrin 7 + S-Adenosyl-L-homocysteine + CO2 (R07774, EC 2.1.1.196). Catalysed by precorrin-6B C5,15-methyltransferase / cobalt-precorrin-6B C5,C15-methyltransferase: Oscil6304_2482, Oscil6304_5869; cobalt-precorrin-6B (C15)-methyltransferase: Oscil6304_0283.
Step 11: Cobalt-precorrin 7 <=> Cobalt-precorrin 8. Cobalt-precorrin 7 + S-Adenosyl-L-methionine <=> Cobalt-precorrin 8 + S-Adenosyl-L-homocysteine (R07775, EC 2.1.1.289). Catalysed by precorrin-6B C5,15-methyltransferase / cobalt-precorrin-6B C5,C15-methyltransferase: Oscil6304_2482, Oscil6304_5869.
Step 12: Cobalt-precorrin 8 <=> Cobyrinate (R05814, EC 5.4.99.60). Catalysed by precorrin-8X/cobalt-precorrin-8 methylmutase: Oscil6304_2048, Oscil6304_2326, Oscil6304_5872.
Step 13: Cobyrinate <=> Cob(II)yrinate a,c diamide. Cobyrinate + 2 L-Glutamine + 2 ATP + 2 H2O <=> Cob(II)yrinate a,c diamide + 2 L-Glutamate + 2 ADP + 2 Orthophosphate (R05815, EC 6.3.5.11). Catalysed by cobyrinic acid a,c-diamide synthase: Oscil6304_1005.

Citrate cycle (TCA cycle, Krebs cycle) (module M00009, partly present)
Step 1: Acetyl-CoA + Oxaloacetate <=> Citrate. Reaction R00351 (Oscil6304_2990), as in step 1 of module M00010.
Step 2: Citrate <=> Isocitrate. Reaction R01325 (Oscil6304_4975), as in step 2 of module M00010. Then: Reaction R01900 (Oscil6304_4975), as in step 2 of module M00010. Alternatively: Reaction R01324 (Oscil6304_4975), as in step 2 of module M00010.
Step 3: Isocitrate <=> 2-Oxoglutarate. Reaction R01899 (Oscil6304_1244), as in step 3 of module M00010. Then: Reaction R00268 (Oscil6304_1244), as in step 3 of module M00010. Alternatively: Reaction R00267 (Oscil6304_1244), as in step 3 of module M00010.
Step 4: 2-Oxoglutarate + Enzyme N6-(lipoyl)lysine => [Dihydrolipoyllysine-residue succinyltransferase] S-succinyldihydrolipoyllysine. Reaction R00621 then R03316 or R01700. No gene is listed for this step.
Step 5: [Dihydrolipoyllysine-residue succinyltransferase] S-succinyldihydrolipoyllysine => Succinyl-CoA + Enzyme N6-(dihydrolipoyl)lysine. Reaction R02570. No gene is listed for this step.
Step 6: Enzyme N6-(dihydrolipoyl)lysine <=> Enzyme N6-(lipoyl)lysine. Reaction R07618 (Oscil6304_1602), as in step 4 of module M00307.
Step 7: Succinyl-CoA <=> Succinate. ATP + Succinate + CoA <=> ADP + Orthophosphate + Succinyl-CoA (R00405, EC 6.2.1.5). Catalysed by succinyl-CoA synthetase alpha subunit: Oscil6304_2438; succinyl-CoA synthetase beta subunit: Oscil6304_2437.
Step 8: Succinate <=> Fumarate. Quinone + Succinate <=> Hydroquinone + Fumarate (R02164, EC 1.3.5.1). Catalysed by succinate dehydrogenase flavoprotein subunit: Oscil6304_3998; succinate dehydrogenase iron-sulfur subunit: Oscil6304_3398; succinate dehydrogenase cytochrome b subunit: Oscil6304_3596.
Step 9: Fumarate <=> (S)-Malate. Reaction R01082. No gene is listed for this step.
Step 10: (S)-Malate <=> Oxaloacetate. Reaction R00342 (Oscil6304_5304), as in step 2 of module M00168.

Tetrahydrofolate biosynthesis, GTP => THF (module M00126, partly present)
Step 1: GTP <=> Formamidopyrimidine nucleoside triphosphate. Reaction R00428 (Oscil6304_2071, Oscil6304_3373), as in step 1 of module M00988.
Step 2: Formamidopyrimidine nucleoside triphosphate <=> 2,5-Diaminopyrimidine nucleoside triphosphate. Reaction R05046 (Oscil6304_2071, Oscil6304_3373), as in step 2 of module M00988.
Step 3: 2,5-Diaminopyrimidine nucleoside triphosphate <=> 2,5-Diamino-6-(5'-triphosphoryl-3',4'-trihydroxy-2'-oxopentyl)-amino-4-oxopyrimidine. Reaction R05048 (Oscil6304_2071, Oscil6304_3373), as in step 3 of module M00988.
Step 4: 2,5-Diamino-6-(5'-triphosphoryl-3',4'-trihydroxy-2'-oxopentyl)-amino-4-oxopyrimidine <=> 7,8-Dihydroneopterin 3'-triphosphate. Reaction R04639 (Oscil6304_2071, Oscil6304_3373), as in step 4 of module M00988.
Step 5: 7,8-Dihydroneopterin 3'-triphosphate <=> Dihydroneopterin phosphate. Reaction R04638. No gene is listed for this step.
Step 6: Dihydroneopterin phosphate <=> 7,8-Dihydroneopterin. Reaction R04621. No gene is listed for this step.
Alternative to steps 5-6: 7,8-Dihydroneopterin 3'-triphosphate <=> 7,8-Dihydroneopterin. 7,8-Dihydroneopterin 3'-triphosphate + 3 H2O <=> 7,8-Dihydroneopterin + 3 Orthophosphate (R04620, EC 3.1.3.1). Catalysed by alkaline phosphatase D: Oscil6304_5460, Oscil6304_5944.
Step 7: 7,8-Dihydroneopterin <=> 6-(Hydroxymethyl)-7,8-dihydropterin. 7,8-Dihydroneopterin <=> Glycolaldehyde + 6-(Hydroxymethyl)-7,8-dihydropterin (R03504, EC 4.1.2.25). Catalysed by 7,8-dihydroneopterin aldolase/epimerase/oxygenase: Oscil6304_5966.
Step 8: 6-(Hydroxymethyl)-7,8-dihydropterin <=> 6-Hydroxymethyl-7,8-dihydropterin diphosphate. ATP + 6-(Hydroxymethyl)-7,8-dihydropterin <=> AMP + 6-Hydroxymethyl-7,8-dihydropterin diphosphate (R03503, EC 2.7.6.3). Catalysed by 2-amino-4-hydroxy-6-hydroxymethyldihydropteridine diphosphokinase: Oscil6304_3281.
Step 9: From the product of step 7: 6-(Hydroxymethyl)-7,8-dihydropterin <=> Dihydropteroate. 6-(Hydroxymethyl)-7,8-dihydropterin + 4-Aminobenzoate <=> Dihydropteroate + H2O (R03066, EC 2.5.1.15). Catalysed by dihydropteroate synthase: Oscil6304_3058.
Step 10: From the product of step 8: 6-Hydroxymethyl-7,8-dihydropterin diphosphate <=> Dihydropteroate. 6-Hydroxymethyl-7,8-dihydropterin diphosphate + 4-Aminobenzoate <=> Diphosphate + Dihydropteroate (R03067, EC 2.5.1.15). Catalysed by dihydropteroate synthase: Oscil6304_3058.
Step 11: Dihydropteroate <=> Dihydrofolate. ATP + Dihydropteroate + L-Glutamate <=> ADP + Orthophosphate + Dihydrofolate (R02237, EC 6.3.2.12, 6.3.2.17). Catalysed by dihydrofolate synthase / folylpolyglutamate synthase: Oscil6304_2301.
Step 12: Dihydrofolate <=> Tetrahydrofolate. Reaction R00936 or R00939. No gene is listed for this step.

Valine/isoleucine biosynthesis, pyruvate => valine / 2-oxobutanoate => isoleucine (module M00019, partly present)
Step 1: Pyruvate <=> (S)-2-Acetolactate. (S)-2-Acetolactate + CO2 <=> 2 Pyruvate (R00226, EC 2.2.1.6). Catalysed by acetolactate synthase I/II/III large subunit: Oscil6304_1347, Oscil6304_1998, Oscil6304_4955; acetolactate synthase I/III small subunit: Oscil6304_0234.
Step 2: (S)-2-Acetolactate <=> 3-Hydroxy-3-methyl-2-oxobutanoic acid (R05071, EC 1.1.1.86). Catalysed by ketol-acid reductoisomerase: Oscil6304_5076.
Step 3: 3-Hydroxy-3-methyl-2-oxobutanoic acid => (R)-2,3-Dihydroxy-3-methylbutanoate. (R)-2,3-Dihydroxy-3-methylbutanoate + NADP+ <=> 3-Hydroxy-3-methyl-2-oxobutanoic acid + NADPH + H+ (R04440, EC 1.1.1.86). Catalysed by ketol-acid reductoisomerase: Oscil6304_5076.
Alternative to steps 2-3: (S)-2-Acetolactate => (R)-2,3-Dihydroxy-3-methylbutanoate. (R)-2,3-Dihydroxy-3-methylbutanoate + NADP+ <=> (S)-2-Acetolactate + NADPH + H+ (R04439, EC 1.1.1.86). Catalysed by ketol-acid reductoisomerase: Oscil6304_5076.
Step 4: (R)-2,3-Dihydroxy-3-methylbutanoate <=> 3-Methyl-2-oxobutanoic acid. (R)-2,3-Dihydroxy-3-methylbutanoate <=> 3-Methyl-2-oxobutanoic acid + H2O (R04441, EC 4.2.1.9). Catalysed by dihydroxy-acid dehydratase: Oscil6304_0752.
Step 5: 3-Methyl-2-oxobutanoic acid <=> L-Valine. Reaction R01214. No gene is listed for this step.
Step 6: New starting compound: 2-Oxobutanoate <=> (S)-2-Aceto-2-hydroxybutanoate. Pyruvate + 2-Oxobutanoate <=> (S)-2-Aceto-2-hydroxybutanoate + CO2 (R08648, EC 2.2.1.6). Catalysed by acetolactate synthase I/II/III large subunit: Oscil6304_1347, Oscil6304_1998, Oscil6304_4955; acetolactate synthase I/III small subunit: Oscil6304_0234.
Step 7: (S)-2-Aceto-2-hydroxybutanoate <=> (R)-3-Hydroxy-3-methyl-2-oxopentanoate (R05069, EC 1.1.1.86). Catalysed by ketol-acid reductoisomerase: Oscil6304_5076.
Step 8: (R)-3-Hydroxy-3-methyl-2-oxopentanoate => (R)-2,3-Dihydroxy-3-methylpentanoate. (R)-2,3-Dihydroxy-3-methylpentanoate + NADP+ <=> (R)-3-Hydroxy-3-methyl-2-oxopentanoate + NADPH + H+ (R05068, EC 1.1.1.86). Catalysed by ketol-acid reductoisomerase: Oscil6304_5076.
Step 9: (R)-2,3-Dihydroxy-3-methylpentanoate <=> (S)-3-Methyl-2-oxopentanoic acid. (R)-2,3-Dihydroxy-3-methylpentanoate <=> (S)-3-Methyl-2-oxopentanoic acid + H2O (R05070, EC 4.2.1.9). Catalysed by dihydroxy-acid dehydratase: Oscil6304_0752.
Step 10: (S)-3-Methyl-2-oxopentanoic acid <=> L-Isoleucine. Reaction R02199. No gene is listed for this step.

Histidine biosynthesis, PRPP => histidine (module M00026, partly present)
Step 1: 5-Phospho-alpha-D-ribose 1-diphosphate <=> 1-(5-Phospho-D-ribosyl)-ATP. 1-(5-Phospho-D-ribosyl)-ATP + Diphosphate <=> ATP + 5-Phospho-alpha-D-ribose 1-diphosphate (R01071, EC 2.4.2.17). Catalysed by ATP phosphoribosyltransferase: Oscil6304_3556; ATP phosphoribosyltransferase regulatory subunit: Oscil6304_1351.
Step 2: 1-(5-Phospho-D-ribosyl)-ATP <=> Phosphoribosyl-AMP. 1-(5-Phospho-D-ribosyl)-ATP + H2O <=> Phosphoribosyl-AMP + Diphosphate (R04035, EC 3.6.1.31). Catalysed by phosphoribosyl-AMP cyclohydrolase / phosphoribosyl-ATP pyrophosphohydrolase: Oscil6304_3483.
Step 3: Phosphoribosyl-AMP <=> 5-(5-Phospho-D-ribosylaminoformimino)-1-(5-phosphoribosyl)-imidazole-4-carboxamide. Phosphoribosyl-AMP + H2O <=> 5-(5-Phospho-D-ribosylaminoformimino)-1-(5-phosphoribosyl)-imidazole-4-carboxamide (R04037, EC 3.5.4.19). Catalysed by phosphoribosyl-AMP cyclohydrolase / phosphoribosyl-ATP pyrophosphohydrolase: Oscil6304_3483.
Step 4: 5-(5-Phospho-D-ribosylaminoformimino)-1-(5-phosphoribosyl)-imidazole-4-carboxamide <=> N-(5'-Phospho-D-1'-ribulosylformimino)-5-amino-1-(5''-phospho-D-ribosyl)-4-imidazolecarboxamide (R04640, EC 5.3.1.16). Catalysed by phosphoribosylformimino-5-aminoimidazole carboxamide ribotide isomerase: Oscil6304_4437.
Step 5: N-(5'-Phospho-D-1'-ribulosylformimino)-5-amino-1-(5''-phospho-D-ribosyl)-4-imidazolecarboxamide <=> D-erythro-1-(Imidazol-4-yl)glycerol 3-phosphate. N-(5'-Phospho-D-1'-ribulosylformimino)-5-amino-1-(5''-phospho-D-ribosyl)-4-imidazolecarboxamide + L-Glutamine <=> D-erythro-1-(Imidazol-4-yl)glycerol 3-phosphate + 1-(5'-Phosphoribosyl)-5-amino-4-imidazolecarboxamide + L-Glutamate (R04558, EC 4.3.2.10). Catalysed by imidazole glycerol-phosphate synthase subunit HisF: Oscil6304_5609; imidazole glycerol-phosphate synthase subunit HisH: Oscil6304_3323.
Step 6: D-erythro-1-(Imidazol-4-yl)glycerol 3-phosphate <=> 3-(Imidazol-4-yl)-2-oxopropyl phosphate. D-erythro-1-(Imidazol-4-yl)glycerol 3-phosphate <=> 3-(Imidazol-4-yl)-2-oxopropyl phosphate + H2O (R03457, EC 4.2.1.19). Catalysed by imidazoleglycerol-phosphate dehydratase: Oscil6304_4733.
Step 7: 3-(Imidazol-4-yl)-2-oxopropyl phosphate <=> L-Histidinol phosphate. L-Histidinol phosphate + 2-Oxoglutarate <=> 3-(Imidazol-4-yl)-2-oxopropyl phosphate + L-Glutamate (R03243, EC 2.6.1.9). Catalysed by histidinol-phosphate aminotransferase: Oscil6304_4941.
Step 8: L-Histidinol phosphate <=> L-Histidinol. Reaction R03013. No gene is listed for this step.
Step 9: L-Histidinol <=> L-Histidinal. L-Histidinol + NAD+ <=> L-Histidinal + NADH + H+ (R03012, EC 1.1.1.23). Catalysed by histidinol dehydrogenase: Oscil6304_5930.
Step 10: L-Histidinal <=> L-Histidine. L-Histidinal + H2O + NAD+ <=> L-Histidine + NADH + H+ (R01163, EC 1.1.1.23). Catalysed by histidinol dehydrogenase: Oscil6304_5930.

Cobalamin biosynthesis, aerobic, uroporphyrinogen III => precorrin 2 => cobyrinate a,c-diamide (module M00925, partly present)
Step 1: Uroporphyrinogen III <=> Precorrin 2. Reaction R03194 (Oscil6304_5233, Oscil6304_3687), as in step 1 of module M00924.
Step 2: Precorrin 2 <=> Precorrin 3A. S-Adenosyl-L-methionine + Precorrin 2 <=> S-Adenosyl-L-homocysteine + Precorrin 3A + H+ (R03948, EC 2.1.1.130). Catalysed by precorrin-2/cobalt-factor-2 C20-methyltransferase: Oscil6304_5873.
Step 3: Precorrin 3A <=> Precorrin 3B. Reaction R05217. No gene is listed for this step.
Step 4: Precorrin 3B <=> Precorrin 4. S-Adenosyl-L-methionine + Precorrin 3B <=> S-Adenosyl-L-homocysteine + Precorrin 4 (R05180, EC 2.1.1.131). Catalysed by cobalt-precorrin 5A hydrolase / cobalt-factor III methyltransferase / precorrin-3B C17-methyltransferase: Oscil6304_5874.
Step 5: Precorrin 4 <=> Precorrin 5. S-Adenosyl-L-methionine + Precorrin 4 <=> S-Adenosyl-L-homocysteine + Precorrin 5 (R05181, EC 2.1.1.133). Catalysed by precorrin-4/cobalt-precorrin-4 C11-methyltransferase: Oscil6304_5467.
Step 6: Precorrin 5 <=> Precorrin 6X. Reaction R05219. No gene is listed for this step.
Step 7: Precorrin 6X <=> Precorrin 6Y. Precorrin 6Y + NADP+ <=> Precorrin 6X + NADPH + H+ (R05150, EC 1.3.1.54). Catalysed by precorrin-6A/cobalt-precorrin-6A reductase: Oscil6304_5868.
Step 8: Precorrin 6Y <=> Precorrin 8X. 2 S-Adenosyl-L-methionine + Precorrin 6Y <=> 2 S-Adenosyl-L-homocysteine + Precorrin 8X + CO2 (R05149, EC 2.1.1.132). Catalysed by precorrin-6B C5,15-methyltransferase / cobalt-precorrin-6B C5,C15-methyltransferase: Oscil6304_2482, Oscil6304_5869.
Step 9: Precorrin 8X <=> Hydrogenobyrinate (R05177, EC 5.4.99.61). Catalysed by precorrin-8X/cobalt-precorrin-8 methylmutase: Oscil6304_2048, Oscil6304_2326, Oscil6304_5872.
Step 10: Hydrogenobyrinate <=> Hydrogenobyrinate a,c diamide. Hydrogenobyrinate + 2 L-Glutamine + 2 ATP + 2 H2O <=> Hydrogenobyrinate a,c diamide + 2 Orthophosphate + 2 L-Glutamate + 2 ADP (R05224, EC 6.3.5.9). Catalysed by cobyrinic acid a,c-diamide synthase: Oscil6304_1005.
Step 11: Hydrogenobyrinate a,c diamide <=> Cob(II)yrinate a,c diamide. Hydrogenobyrinate a,c diamide + Cobalt ion + ATP + H2O <=> Cob(II)yrinate a,c diamide + Orthophosphate + ADP + H+ (R05227, EC 6.6.1.2). Catalysed by cobaltochelatase CobN: Oscil6304_4722.

Riboflavin biosynthesis, plants and bacteria, GTP => riboflavin/FMN/FAD (module M00125, partly present)
Step 1: GTP <=> 2,5-Diamino-6-(5-phospho-D-ribosylamino)pyrimidin-4(3H)-one. GTP + 4 H2O <=> Formate + 2,5-Diamino-6-(5-phospho-D-ribosylamino)pyrimidin-4(3H)-one + 2 Orthophosphate (R00425, EC 3.5.4.25). Catalysed by 3,4-dihydroxy 2-butanone 4-phosphate synthase / GTP cyclohydrolase II: Oscil6304_1396.
Step 2: 2,5-Diamino-6-(5-phospho-D-ribosylamino)pyrimidin-4(3H)-one <=> 5-Amino-6-(5'-phosphoribosylamino)uracil. 2,5-Diamino-6-(5-phospho-D-ribosylamino)pyrimidin-4(3H)-one + H2O <=> 5-Amino-6-(5'-phosphoribosylamino)uracil + Ammonia (R03459, EC 3.5.4.26). Catalysed by diaminohydroxyphosphoribosylaminopyrimidine deaminase / 5-amino-6-(5-phosphoribosylamino)uracil reductase: Oscil6304_3565.
Step 3: 5-Amino-6-(5'-phosphoribosylamino)uracil <=> 5-Amino-6-(5'-phospho-D-ribitylamino)uracil. 5-Amino-6-(5'-phospho-D-ribitylamino)uracil + NADP+ <=> 5-Amino-6-(5'-phosphoribosylamino)uracil + NADPH + H+ (R03458, EC 1.1.1.193). Catalysed by diaminohydroxyphosphoribosylaminopyrimidine deaminase / 5-amino-6-(5-phosphoribosylamino)uracil reductase: Oscil6304_3565.
Step 4: 5-Amino-6-(5'-phospho-D-ribitylamino)uracil <=> 5-Amino-6-(1-D-ribitylamino)uracil. Reaction R07280. No gene is listed for this step.
Step 5: New starting compound: D-Ribulose 5-phosphate <=> L-3,4-Dihydroxybutan-2-one 4-phosphate. D-Ribulose 5-phosphate <=> L-3,4-Dihydroxybutan-2-one 4-phosphate + Formate (R07281, EC 4.1.99.12). Catalysed by 3,4-dihydroxy 2-butanone 4-phosphate synthase / GTP cyclohydrolase II: Oscil6304_1396.
Step 6: 5-Amino-6-(1-D-ribitylamino)uracil + L-3,4-Dihydroxybutan-2-one 4-phosphate <=> 6,7-Dimethyl-8-(D-ribityl)lumazine. 5-Amino-6-(1-D-ribitylamino)uracil + L-3,4-Dihydroxybutan-2-one 4-phosphate <=> 6,7-Dimethyl-8-(D-ribityl)lumazine + 2 H2O + Orthophosphate (R04457, EC 2.5.1.78). Catalysed by 6,7-dimethyl-8-ribityllumazine synthase: Oscil6304_5635.
Step 7: 6,7-Dimethyl-8-(D-ribityl)lumazine <=> Riboflavin. 2 6,7-Dimethyl-8-(D-ribityl)lumazine <=> Riboflavin + 5-Amino-6-(1-D-ribitylamino)uracil (R00066, EC 2.5.1.9). Catalysed by riboflavin synthase: Oscil6304_1498.
Step 8: Riboflavin <=> FMN. ATP + Riboflavin <=> ADP + FMN (R00549, EC 2.7.1.26). Catalysed by riboflavin kinase / FMN adenylyltransferase: Oscil6304_4415.
Step 9: FMN <=> FAD. ATP + FMN <=> Diphosphate + FAD (R00161, EC 2.7.7.2). Catalysed by riboflavin kinase / FMN adenylyltransferase: Oscil6304_4415.

Cobalamin biosynthesis, cobyrinate a,c-diamide => cobalamin (module M00122, partly present)
Step 1: Cob(II)yrinate a,c diamide <=> Adenosyl cobyrinate a,c diamide. 2 ATP + 2 Cob(II)yrinate a,c diamide + [Reduced NADPH---hemoprotein reductase] <=> 2 Triphosphate + 2 Adenosyl cobyrinate a,c diamide + [Oxidized NADPH---hemoprotein reductase] (R12184, EC 2.5.1.17). Catalysed by cob(I)alamin adenosyltransferase: Oscil6304_4775; cob(I)alamin adenosyltransferase: Oscil6304_0481, Oscil6304_4654.
Step 2: Adenosyl cobyrinate a,c diamide <=> Adenosyl cobyrinate hexaamide. Adenosyl cobyrinate a,c diamide + 4 L-Glutamine + 4 ATP + 4 H2O <=> Adenosyl cobyrinate hexaamide + 4 L-Glutamate + 4 Orthophosphate + 4 ADP (R05225, EC 6.3.5.10). Catalysed by adenosylcobyric acid synthase: Oscil6304_0255.
Step 3: Adenosyl cobyrinate hexaamide <=> Adenosyl cobinamide. ATP + Adenosyl cobyrinate hexaamide + (R)-1-Aminopropan-2-ol <=> ADP + Orthophosphate + Adenosyl cobinamide (R07302, EC 6.3.1.10). Catalysed by adenosylcobinamide-phosphate synthase: Oscil6304_4423.
